# Fatty acid degradation - Streptococcus suis 98HAH33 (serotype 2)
KEGG pathway ssv00071
Organism: Streptococcus suis 98HAH33 (serotype 2) (Prokaryotes > Bacteria > Bacilli > Streptococcus)
Derived from the reference map by orthology, which does not show that the pathway is active here.
Only part of this genome's gene assignments is listed here.
Class: Metabolism > Lipid metabolism

Reactions
3-Oxohexanoyl-CoA <=> Butanoyl-CoA + Acetyl-CoA. Acetyl-CoA + Butanoyl-CoA <=> CoA + 3-Oxohexanoyl-CoA (R01177, EC 2.3.1.9). Catalysed by acetyl-CoA C-acetyltransferase: SSU98_1651.
Acetoacetyl-CoA <=> Acetyl-CoA. 2 Acetyl-CoA <=> CoA + Acetoacetyl-CoA (R00238, EC 2.3.1.9). Catalysed by acetyl-CoA C-acetyltransferase: SSU98_1651.
Primary alcohol <=> Aldehyde. Primary alcohol + NAD+ <=> Aldehyde + NADH + H+ (R00623, EC 1.1.1.1). Catalysed by acetaldehyde dehydrogenase / alcohol dehydrogenase: SSU98_0275; alcohol dehydrogenase, propanol-preferring: SSU98_0274.
